Fatty acid biosynthesis in an organism or community that the file does not name
Subsystem of TBhypo3463 (joshamilton/Hamilton_acI_2017), a genome-scale metabolic model of an organism or community that the file does not name. It holds 25 reactions and 7 genes.
The model file names no subsystems; reactions are grouped by the subsystem or pathway that their identifiers have in BiGG, VMH, KEGG or MetaCyc, so a group may be only a fragment of its pathway.

1. Hexadecanoyl-[acyl-carrier protein]:malonyl-CoA (rxn05328_c), EC 1.3.1.9, 2.3.1.86
   (2E)-Hexadecenoyl-[acp] -> hexadecanoyl-acp  (cytosol)
   Genes: TBhypo3463_CDS_2368

2. hexadecanoyl-ACP:[acyl-carrier-protein] transferase (rxn05458_c)
   hexadecanoyl-acp <-> Palmitoyl-CoA + ACP  (cytosol)
   Genes: TBhypo3463_CDS_1834

3. malonyl-ACP:[acyl-carrier-protein] transferase (rxn05465_c), EC 2.3.1.39, 2.3.1.85, 2.3.1.86
   Malonyl-CoA + ACP <-> Malonyl-acyl-carrierprotein-  (cytosol)
   Genes: TBhypo3463_CDS_1834

4. butyryl-[acyl-carrier protein]:malonyl-[acyl-carrier-protein] (rxn05346_c), EC 2.3.1.179, 2.3.1.180, 2.3.1.41
   Butyryl-ACP + Malonyl-acyl-carrierprotein- -> 3-Oxohexanoyl-[acp] + ACP  (cytosol)
   Genes: TBhypo3463_CDS_1833 and TBhypo3463_CDS_1831

5. (3R)-3-Hydroxyhexanoyl-[acyl-carrier-protein]:NADP+ oxidoreductase (rxn05337_c), EC 1.1.1.100, 2.3.1.85, 2.3.1.86
   D-3-Hydroxyhexanoyl-[acp] <-> 3-Oxohexanoyl-[acp]  (cytosol)
   Genes: TBhypo3463_CDS_2411 or TBhypo3463_CDS_2367

6. acetyl-CoA:[acyl-carrier-protein] S-acetyltransferase (rxn05349_c), EC 2.3.1.179, 2.3.1.180, 2.3.1.38
   ACP <-> Acetyl-ACP  (cytosol)
   Genes: TBhypo3463_CDS_1833 and TBhypo3463_CDS_1831

7. Acyl-[acyl-carrier-protein]:malonyl-[acyl-carrier-protein] (rxn05347_c), EC 2.3.1.179, 2.3.1.180, 2.3.1.41
   Malonyl-acyl-carrierprotein- + Acetyl-ACP -> Acetoacetyl-ACP + ACP  (cytosol)
   Genes: TBhypo3463_CDS_1833 and TBhypo3463_CDS_1831

8. (3R)-3-Hydroxybutanoyl-[acyl-carrier protein]:NADP+ oxidoreductase (rxn05339_c), EC 1.1.1.100, 2.3.1.85, 2.3.1.86
   (R)-3-Hydroxybutanoyl-[acyl-carrier protein] <-> Acetoacetyl-ACP  (cytosol)
   Genes: TBhypo3463_CDS_2411 or TBhypo3463_CDS_2367

9. hexanoyl-[acyl-carrier protein]:malonyl-[acyl-carrier-protein] (rxn05350_c), EC 2.3.1.179, 2.3.1.180, 2.3.1.41
   Hexanoyl-ACP + Malonyl-acyl-carrierprotein- -> 3-oxooctanoyl-acp + ACP  (cytosol)
   Genes: TBhypo3463_CDS_1833 and TBhypo3463_CDS_1831

10. (3R)-3-Hydroxyoctanoyl-[acyl-carrier-protein]:NADP+ oxidoreductase (rxn05341_c), EC 1.1.1.100, 2.3.1.85, 2.3.1.86
   (R)-3-Hydroxyoctanoyl-[acyl-carrier protein] <-> 3-oxooctanoyl-acp  (cytosol)
   Genes: TBhypo3463_CDS_2411 or TBhypo3463_CDS_2367

11. dodecanoyl-[acyl-carrier-protein]:malonyl-[acyl-carrier-protein] (rxn05345_c), EC 2.3.1.179, 2.3.1.180, 2.3.1.41
   Dodecanoyl-ACP + Malonyl-acyl-carrierprotein- -> 3-oxotetradecanoyl-acp + ACP  (cytosol)
   Genes: TBhypo3463_CDS_1833 and TBhypo3463_CDS_1831

12. (3R)-3-Hydroxytetradecanoyl-[acyl-carrier-protein]:NADP+ (rxn05342_c), EC 1.1.1.100, 2.3.1.85, 2.3.1.86
   HMA <-> 3-oxotetradecanoyl-acp  (cytosol)
   Genes: TBhypo3463_CDS_2411 or TBhypo3463_CDS_2367

13. Decanoyl-[acyl-carrier protein]:malonyl-[acyl-carrier-protein] (rxn05348_c), EC 2.3.1.179, 2.3.1.180, 2.3.1.41
   Decanoyl-ACP + Malonyl-acyl-carrierprotein- -> 3-oxododecanoyl-acp + ACP  (cytosol)
   Genes: TBhypo3463_CDS_1833 and TBhypo3463_CDS_1831

14. (3R)-3-Hydroxydodecanoyl-[acyl-carrier-protein]:NADP+ oxidoreductase (rxn05340_c), EC 1.1.1.100, 2.3.1.85, 2.3.1.86
   D-3-Hydroxydodecanoyl-[acp] <-> 3-oxododecanoyl-acp  (cytosol)
   Genes: TBhypo3463_CDS_2411 or TBhypo3463_CDS_2367

15. Tetradecanoyl-[acyl-carrier protein]:malonyl-[acyl-carrier-protein] (rxn05344_c), EC 2.3.1.179, 2.3.1.180, 2.3.1.41
   Myristoyl-ACP + Malonyl-acyl-carrierprotein- -> 3-oxohexadecanoyl-acp + ACP  (cytosol)
   Genes: TBhypo3463_CDS_1833 and TBhypo3463_CDS_1831

16. (3R)-3-Hydroxypalmitoyl-[acyl-carrier-protein]:NADP+ oxidoreductase (rxn05336_c), EC 1.1.1.100, 2.3.1.85, 2.3.1.86
   R-3-hydroxypalmitoyl-acyl-carrierprotein- <-> 3-oxohexadecanoyl-acp  (cytosol)
   Genes: TBhypo3463_CDS_2411 or TBhypo3463_CDS_2367

17. Octanoyl-[acyl-carrier protein]:malonyl-[acyl-carrier-protein] (rxn05343_c), EC 2.3.1.179, 2.3.1.180, 2.3.1.41
   Octanoyl-ACP + Malonyl-acyl-carrierprotein- -> 3-oxodecanoyl-acp + ACP  (cytosol)
   Genes: TBhypo3463_CDS_1833 and TBhypo3463_CDS_1831

18. (3R)-3-Hydroxydecanoyl-[acyl-carrier-protein]:NADP+ oxidoreductase (rxn05338_c), EC 1.1.1.100, 2.3.1.85, 2.3.1.86
   (R)-3-Hydroxydecanoyl-[acyl-carrier protein] <-> 3-oxodecanoyl-acp  (cytosol)
   Genes: TBhypo3463_CDS_2411 or TBhypo3463_CDS_2367

19. Dodecanoyl-[acyl-carrier protein]:malonyl-CoA (rxn05324_c), EC 1.3.1.9, 2.3.1.86
   (2E)-Dodecenoyl-[acp] -> Dodecanoyl-ACP  (cytosol)
   Genes: TBhypo3463_CDS_2368

20. Butyryl-[acyl-carrier protein]:malonyl-CoA (rxn05322_c), EC 1.3.1.9, 2.3.1.86
   But-2-enoyl-[acyl-carrier protein] -> Butyryl-ACP  (cytosol)
   Genes: TBhypo3463_CDS_2368

21. Octanoyl-[acyl-carrier protein]:malonyl-CoA (rxn05325_c), EC 1.3.1.9, 2.3.1.86
   (2E)-Octenoyl-[acp] -> Octanoyl-ACP  (cytosol)
   Genes: TBhypo3463_CDS_2368

22. Tetradecanoyl-[acyl-carrier protein]:malonyl-CoA (rxn05323_c), EC 1.3.1.9, 2.3.1.86
   (2E)-Tetradecenoyl-[acp] -> Myristoyl-ACP  (cytosol)
   Genes: TBhypo3463_CDS_2368

23. Hexanoyl-[acyl-carrier protein]:malonyl-CoA (rxn05326_c), EC 1.3.1.9, 2.3.1.86
   (2E)-Hexenoyl-[acp] -> Hexanoyl-ACP  (cytosol)
   Genes: TBhypo3463_CDS_2368

24. Palmitate:CoA ligase (AMP-forming) (rxn00947_c), EC 6.2.1.3
   Palmitate -> Palmitoyl-CoA  (cytosol)
   Genes: TBhypo3463_CDS_1649

25. Decanoyl-[acyl-carrier protein]:malonyl-CoA (rxn05327_c), EC 1.3.1.9, 2.3.1.86
   (2E)-Decenoyl-[acp] -> Decanoyl-ACP  (cytosol)
   Genes: TBhypo3463_CDS_2368

Genes: TBhypo3463_CDS_2368, TBhypo3463_CDS_2411, TBhypo3463_CDS_2367, TBhypo3463_CDS_1833, TBhypo3463_CDS_1831, TBhypo3463_CDS_1834, TBhypo3463_CDS_1649